Pathway: Biosynthesis of secondary metabolites - Alteromonas mediterranea MED64 (part 2 of 3)
KEGG pathway amag01110
Organism: Alteromonas mediterranea MED64 (Prokaryotes > Bacteria > other Gammaproteobacteria > Alteromonas)
Genes are placed on KEGG's reference pathway by orthology. The organism may not use every step.

Photorespiration (module M00532, partly present):
(3) Glycolate + Oxygen <=> Glyoxylate + Hydrogen peroxide. Reaction R00475. No gene is listed for this step.
(4) Hydrogen peroxide <=> Oxygen. 2 Hydrogen peroxide <=> Oxygen + 2 H2O (R00009, EC 1.11.1.6). Catalysed by catalase: I533_02280, I533_11825.
(5) From the product of step 3: Glyoxylate + L-Glutamate <=> 2-Oxoglutarate + Glycine. Glycine + 2-Oxoglutarate <=> Glyoxylate + L-Glutamate (R00372, EC 2.6.1.44). Catalysed by alanine-glyoxylate transaminase / serine-glyoxylate transaminase / serine-pyruvate transaminase: I533_09900.
  Alternative to step 5: Glyoxylate => Glycine. L-Alanine + Glyoxylate <=> Pyruvate + Glycine (R00369, EC 2.6.1.44). Catalysed by alanine-glyoxylate transaminase / serine-glyoxylate transaminase / serine-pyruvate transaminase: I533_09900.
(6) Glycine <=> L-Serine. 5,10-Methylenetetrahydrofolate + Glycine + H2O <=> Tetrahydrofolate + L-Serine (R00945, EC 2.1.2.1). Catalysed by glycine hydroxymethyltransferase: glyA (I533_12580).
(7) L-Serine + Glyoxylate <=> Hydroxypyruvate + Glycine (R00588, EC 2.6.1.45). Catalysed by alanine-glyoxylate transaminase / serine-glyoxylate transaminase / serine-pyruvate transaminase: I533_09900.
(8) Hydroxypyruvate <=> D-Glycerate. D-Glycerate + NAD+ <=> Hydroxypyruvate + NADH + H+ (R01388, EC 1.1.1.29). Catalysed by glycerate dehydrogenase: I533_18935.
(9) D-Glycerate <=> 3-Phospho-D-glycerate. ATP + D-Glycerate <=> ADP + 3-Phospho-D-glycerate (R01514, EC 2.7.1.31). Catalysed by D-glycerate 3-kinase: I533_10595.
(10) From the product of step 7: Glycine <=> Ammonia. Glycine + Tetrahydrofolate + NAD+ <=> 5,10-Methylenetetrahydrofolate + Ammonia + CO2 + NADH + H+ (R01221, EC 1.4.1.27). Catalysed by glycine cleavage system P protein (glycine dehydrogenase): I533_13955; dihydrolipoyl dehydrogenase: I533_14105; glycine cleavage system T protein (aminomethyltransferase): gcvT (I533_13965); glycine cleavage system H protein: I533_13960.

Lysine biosynthesis, DAP aminotransferase pathway, aspartate => lysine (module M00527, partly present):
(1) L-Aspartate <=> 4-Phospho-L-aspartate. Reaction R00480 (I533_03495, thrA), as in step 1 of module M00018.
(2) 4-Phospho-L-aspartate <=> L-Aspartate 4-semialdehyde. Reaction R02291 (I533_06635, I533_11905), as in step 2 of module M00018.
(3) L-Aspartate 4-semialdehyde <=> (2S,4S)-4-Hydroxy-2,3,4,5-tetrahydrodipicolinate. L-Aspartate 4-semialdehyde + Pyruvate <=> (2S,4S)-4-Hydroxy-2,3,4,5-tetrahydrodipicolinate + H2O (R10147, EC 4.3.3.7). Catalysed by 4-hydroxy-tetrahydrodipicolinate synthase: I533_10500.
(4) (2S,4S)-4-Hydroxy-2,3,4,5-tetrahydrodipicolinate <=> 2,3,4,5-Tetrahydrodipicolinate. 2,3,4,5-Tetrahydrodipicolinate + NAD+ + H2O <=> (2S,4S)-4-Hydroxy-2,3,4,5-tetrahydrodipicolinate + NADH + H+ (R04198, EC 1.17.1.8). Catalysed by 4-hydroxy-tetrahydrodipicolinate reductase: I533_07075. Alternatively: 2,3,4,5-Tetrahydrodipicolinate + NADP+ + H2O <=> (2S,4S)-4-Hydroxy-2,3,4,5-tetrahydrodipicolinate + NADPH + H+ (R04199, EC 1.17.1.8). Catalysed by 4-hydroxy-tetrahydrodipicolinate reductase: I533_07075.
(5) 2,3,4,5-Tetrahydrodipicolinate <=> LL-2,6-Diaminoheptanedioate. Reaction R07613. No gene is listed for this step.
(6) LL-2,6-Diaminoheptanedioate <=> meso-2,6-Diaminoheptanedioate (R02735, EC 5.1.1.7). Catalysed by diaminopimelate epimerase: dapF (I533_00925).
(7) meso-2,6-Diaminoheptanedioate <=> L-Lysine. meso-2,6-Diaminoheptanedioate <=> L-Lysine + CO2 (R00451, EC 4.1.1.20). Catalysed by diaminopimelate decarboxylase: I533_00930.

Pantothenate biosynthesis, valine/L-aspartate => pantothenate (module M00119, partly present):
(1) L-Valine <=> 3-Methyl-2-oxobutanoic acid. Reaction R01214 (I533_01900), as in step 5 of module M00019.
(2) 3-Methyl-2-oxobutanoic acid <=> 2-Dehydropantoate. 5,10-Methylenetetrahydrofolate + 3-Methyl-2-oxobutanoic acid + H2O <=> Tetrahydrofolate + 2-Dehydropantoate (R01226, EC 2.1.2.11). Catalysed by 3-methyl-2-oxobutanoate hydroxymethyltransferase: panB (I533_17295).
(3) 2-Dehydropantoate <=> (R)-Pantoate. (R)-Pantoate + NADP+ <=> 2-Dehydropantoate + NADPH + H+ (R02472, EC 1.1.1.169). Catalysed by 2-dehydropantoate 2-reductase: I533_05975, I533_06610.
(4) New starting compound: L-Aspartate <=> beta-Alanine. L-Aspartate <=> beta-Alanine + CO2 (R00489, EC 4.1.1.15). Catalysed by glutamate decarboxylase: I533_17305.
(5) (R)-Pantoate + beta-Alanine <=> Pantothenate. ATP + (R)-Pantoate + beta-Alanine <=> AMP + Diphosphate + Pantothenate (R02473, EC 6.3.2.1). Catalysed by pantoate--beta-alanine ligase: I533_17300.

Ornithine-ammonia cycle (module M00978, partly present):
(1) Ammonia <=> L-Glutamine. ATP + L-Glutamate + Ammonia <=> ADP + Orthophosphate + L-Glutamine (R00253, EC 6.3.1.2). Catalysed by glutamine synthetase: I533_14990.
(2) L-Glutamine <=> Carbamoyl phosphate. 2 ATP + L-Glutamine + HCO3- + H2O <=> 2 ADP + Orthophosphate + L-Glutamate + Carbamoyl phosphate (R00575, EC 6.3.5.5). Catalysed by carbamoyl-phosphate synthase large subunit: carB (I533_07085); carbamoyl-phosphate synthase small subunit: I533_07080.
(3) Carbamoyl phosphate <=> L-Citrulline. Carbamoyl phosphate + L-Ornithine <=> Orthophosphate + L-Citrulline (R01398, EC 2.1.3.3). Catalysed by ornithine carbamoyltransferase: I533_02320.
(4) L-Citrulline <=> N-(L-Arginino)succinate. ATP + L-Citrulline + L-Aspartate <=> AMP + Diphosphate + N-(L-Arginino)succinate (R01954, EC 6.3.4.5). Catalysed by argininosuccinate synthase: I533_02315.
(5) N-(L-Arginino)succinate <=> L-Arginine. N-(L-Arginino)succinate <=> Fumarate + L-Arginine (R01086, EC 4.3.2.1). Catalysed by argininosuccinate lyase: I533_02310.
(6) L-Arginine <=> CO2 + Ammonia. Reaction R13308. No gene is listed for this step.

Trehalose biosynthesis, D-glucose-1P => trehalose (module M00565, partly present):
(1) D-Glucose 1-phosphate <=> ADP-glucose. ATP + D-Glucose 1-phosphate <=> Diphosphate + ADP-glucose (R00948, EC 2.7.7.27). Catalysed by glucose-1-phosphate adenylyltransferase: glgC (I533_08015).
(2) ADP-glucose <=> Amylose. ADP-glucose + Amylose <=> ADP + Amylose (R02421, EC 2.4.1.21). Catalysed by starch synthase: glgA (I533_01270).
(3) Amylose <=> Starch (R02110, EC 2.4.1.18). Catalysed by 1,4-alpha-glucan branching enzyme: I533_11465.
(4) Starch <=> Maltodextrin. Starch + n H2O <=> (n+1) Maltodextrin (R11261, EC 3.2.1.68). Catalysed by isoamylase: I533_11460.
(5) Maltodextrin <=> 1-alpha-D-[(1->4)-alpha-D-Glucosyl](n-1)-alpha-D-glucopyranoside. Reaction R01824. No gene is listed for this step.
(6) 1-alpha-D-[(1->4)-alpha-D-Glucosyl](n-1)-alpha-D-glucopyranoside <=> alpha,alpha-Trehalose. Reaction R11256. No gene is listed for this step.

Phenylalanine biosynthesis, chorismate => phenylpyruvate => phenylalanine (module M00024, partly present):
(1) Chorismate <=> Prephenate (R01715, EC 5.4.99.5). Catalysed by chorismate mutase / prephenate dehydratase: I533_06465; chorismate mutase / prephenate dehydrogenase: tyrA (I533_06460).
(2) Prephenate <=> Phenylpyruvate. Prephenate <=> Phenylpyruvate + H2O + CO2 (R01373, EC 4.2.1.51). Catalysed by chorismate mutase / prephenate dehydratase: I533_06465.
(3) Phenylpyruvate <=> L-Phenylalanine. L-Phenylalanine + 2-Oxoglutarate <=> Phenylpyruvate + L-Glutamate (R00694, EC 2.6.1.1, 2.6.1.9). Catalysed by aspartate aminotransferase: I533_10780; histidinol-phosphate aminotransferase: I533_11205, I533_12290, I533_15725.

C10-C20 isoprenoid biosynthesis, bacteria (module M00364, partly present):
(1) Dimethylallyl diphosphate + Isopentenyl diphosphate <=> Geranyl diphosphate. Dimethylallyl diphosphate + Isopentenyl diphosphate <=> Diphosphate + Geranyl diphosphate (R01658, EC 2.5.1.1). Catalysed by farnesyl diphosphate synthase: I533_12530.
(2) Geranyl diphosphate + Isopentenyl diphosphate <=> trans,trans-Farnesyl diphosphate. Geranyl diphosphate + Isopentenyl diphosphate <=> Diphosphate + trans,trans-Farnesyl diphosphate (R02003, EC 2.5.1.10). Catalysed by farnesyl diphosphate synthase: I533_12530.
(3) trans,trans-Farnesyl diphosphate + Isopentenyl diphosphate <=> Geranylgeranyl diphosphate. Reaction R02061. No gene is listed for this step.

Further reactions:
  7,9,12-Octaketide intermediate 3 <=> Octaketide bicyclic intermediate. 7,9,12-Octaketide intermediate 3 <=> Octaketide bicyclic intermediate + H2O (R09305, EC 4.-.-.-). Catalysed by cyclase: I533_16195.
  3-Oxo-OPC8-CoA <=> OPC6-CoA. OPC6-CoA + Acetyl-CoA <=> CoA + 3-Oxo-OPC8-CoA (R07891, EC 2.3.1.16). Catalysed by acetyl-CoA acyltransferase: I533_08410, fadA (I533_02800), fadI (I533_06305).
  3-Oxo-OPC6-CoA <=> OPC4-CoA. OPC4-CoA + Acetyl-CoA <=> CoA + 3-Oxo-OPC6-CoA (R07895, EC 2.3.1.16). Catalysed by acetyl-CoA acyltransferase: I533_08410, fadA, fadI.
  3-Oxo-OPC4-CoA <=> (+)-7-Isojasmonic acid CoA. (+)-7-Isojasmonic acid CoA + Acetyl-CoA <=> CoA + 3-Oxo-OPC4-CoA (R07899, EC 2.3.1.16). Catalysed by acetyl-CoA acyltransferase: I533_08410, fadA, fadI.
  Acetyl-CoA <=> Acetoacetyl-CoA. 2 Acetyl-CoA <=> CoA + Acetoacetyl-CoA (R00238, EC 2.3.1.16, 2.3.1.9). Catalysed by acetyl-CoA C-acetyltransferase: I533_08070, I533_08410; acetyl-CoA acyltransferase: I533_08410, fadA, fadI.
  trans-Anhydromevalonate 5-phosphate <=> Isopentenyl phosphate. trans-Anhydromevalonate 5-phosphate <=> Isopentenyl phosphate + CO2 (R12895, EC 4.1.1.126). Catalysed by flavin prenyltransferase: I533_00960.
  Demethylmenaquinol <=> Menaquinol. Demethylmenaquinol + S-Adenosyl-L-methionine <=> Menaquinol + S-Adenosyl-L-homocysteine (R09736, EC 2.1.1.163). Catalysed by demethylmenaquinone methyltransferase / 2-methoxy-6-polyprenyl-1,4-benzoquinol methylase: I533_17010.
  D-Mannose 6-phosphate <=> D-Mannose 1-phosphate (R01818, EC 5.4.2.8). Catalysed by phosphomannomutase: I533_09430, I533_16745.
  D-Mannose 1-phosphate <=> GDP-mannose. GTP + D-Mannose 1-phosphate <=> Diphosphate + GDP-mannose (R00885, EC 2.7.7.13). Catalysed by mannose-1-phosphate guanylyltransferase: I533_16740.
  Anthraniloyl-CoA <=> 2-Methylquinolin-4-ol. Anthraniloyl-CoA + 2 Malonyl-CoA <=> 2-Methylquinolin-4-ol + 3 CO2 + 3 CoA (R12049, EC 2.3.1.-). Catalysed by acyl carrier protein: acpP (I533_08330).
  Indoleglycerol phosphate <=> Indole. Indoleglycerol phosphate <=> Indole + D-Glyceraldehyde 3-phosphate (R02340, EC 4.2.1.20). Catalysed by tryptophan synthase alpha chain: I533_06900; tryptophan synthase beta chain: I533_06905.
  L-Methionine <=> S-Adenosyl-L-methionine. Orthophosphate + Diphosphate + S-Adenosyl-L-methionine <=> ATP + L-Methionine + H2O (R00177, EC 2.5.1.6). Catalysed by S-adenosylmethionine synthetase: I533_03895.
  L-Tryptophan <=> 7-Chloro-L-tryptophan. L-Tryptophan + FADH2 + Cl- + Oxygen + H+ <=> 7-Chloro-L-tryptophan + FAD + 2 H2O (R09570, EC 1.14.19.9). Catalysed by tryptophan 7-halogenase: I533_09490, I533_18275.
  L-Arogenate <=> L-Phenylalanine. L-Arogenate <=> L-Phenylalanine + H2O + CO2 (R00691, EC 4.2.1.51). Catalysed by chorismate mutase / prephenate dehydratase: I533_06465.
  L-Glutamate + L-Cysteine => gamma-L-Glutamyl-L-cysteine. ATP + L-Glutamate + L-Cysteine <=> ADP + Orthophosphate + gamma-L-Glutamyl-L-cysteine (R00894, EC 6.3.2.2). Catalysed by glutamate---cysteine ligase: I533_05995.
  trans,trans-Farnesyl diphosphate <=> di-trans,poly-cis-Undecaprenyl diphosphate. trans,trans-Farnesyl diphosphate + 8 Isopentenyl diphosphate <=> di-trans,poly-cis-Undecaprenyl diphosphate + 8 Diphosphate (R06447, EC 2.5.1.31). Catalysed by undecaprenyl diphosphate synthase: I533_04580.
  trans,trans-Farnesyl diphosphate <=> all-trans-Octaprenyl diphosphate. trans,trans-Farnesyl diphosphate + 5 Isopentenyl diphosphate <=> all-trans-Octaprenyl diphosphate + 5 Diphosphate (R09248, EC 2.5.1.90). Catalysed by octaprenyl-diphosphate synthase: I533_02825.
  Acyl-carrier protein + Malonyl-CoA <=> Malonyl-[acyl-carrier protein]. Malonyl-CoA + Acyl-carrier protein <=> CoA + Malonyl-[acyl-carrier protein] (R01626, EC 2.3.1.39). Catalysed by [acyl-carrier-protein] S-malonyltransferase: I533_08320.
  Acetyl-CoA <=> Malonyl-CoA. ATP + Acetyl-CoA + HCO3- <=> ADP + Orthophosphate + Malonyl-CoA (R00742, EC 6.4.1.2). Catalysed by acetyl-CoA carboxylase, biotin carboxylase subunit: I533_18415; acetyl-CoA carboxylase carboxyl transferase subunit alpha: I533_04635; acetyl-CoA carboxylase carboxyl transferase subunit beta: I533_11890; acetyl-CoA carboxylase biotin carboxyl carrier protein: I533_18410.
  Acetaldehyde <=> Acetate. Acetaldehyde + NAD+ + H2O <=> Acetate + NADH + H+ (R00710, EC 1.2.1.3). Catalysed by aldehyde dehydrogenase (NAD+): I533_02610.
  Acetate <=> Acetyl-CoA. ATP + Acetate + CoA <=> AMP + Diphosphate + Acetyl-CoA (R00235, EC 6.2.1.1). Catalysed by acetyl-CoA synthetase: I533_16395.
  Propanoyl-CoA + Acetyl-CoA <=> 2-Methylacetoacetyl-CoA. Propanoyl-CoA + Acetyl-CoA <=> CoA + 2-Methylacetoacetyl-CoA (R00927, EC 2.3.1.16). Catalysed by acetyl-CoA acyltransferase: I533_08410, fadA, fadI.
  cis-beta-D-Glucosyl-2-hydroxycinnamate <=> cis-2-Hydroxycinnamate. cis-beta-D-Glucosyl-2-hydroxycinnamate + H2O <=> cis-2-Hydroxycinnamate + D-Glucose (R04998, EC 3.2.1.21). Catalysed by beta-glucosidase: I533_17850; beta-glucosidase: I533_17860.
  Acetaldehyde <=> Acetate. Acetaldehyde + NADP+ + H2O <=> Acetate + NADPH + H+ (R00711, EC 1.2.1.-). Catalysed by aldehyde dehydrogenase: I533_15550.
  Malonyl-CoA <=> Dodecanoyl-[acyl-carrier protein]. Malonyl-CoA + Acetyl-CoA <=> Dodecanoyl-[acyl-carrier protein] (R11671). Catalysed by 3-oxoacyl-[acyl-carrier protein] reductase: I533_04885, I533_08325; [acyl-carrier-protein] S-malonyltransferase: I533_08320.
  L-Aspartate <=> Oxaloacetate. L-Aspartate + 2-Oxoglutarate <=> Oxaloacetate + L-Glutamate (R00355, EC 2.6.1.1). Catalysed by aspartate aminotransferase: I533_10780.
  Oxaloacetate <=> Phosphoenolpyruvate. ATP + Oxaloacetate <=> ADP + Phosphoenolpyruvate + CO2 (R00341, EC 4.1.1.49). Catalysed by phosphoenolpyruvate carboxykinase (ATP): I533_18550.
  Pyruvate <=> Phosphoenolpyruvate. ATP + Pyruvate + H2O <=> AMP + Phosphoenolpyruvate + Orthophosphate (R00199, EC 2.7.9.2). Catalysed by pyruvate, water dikinase: I533_08830.
  Pyruvate <=> Phosphoenolpyruvate. ATP + Pyruvate <=> ADP + Phosphoenolpyruvate (R00200, EC 2.7.1.40). Catalysed by pyruvate kinase: I533_11515, I533_11595, I533_19230.
  Pyruvate <=> Acetyl-CoA. Pyruvate + CoA + NAD+ <=> Acetyl-CoA + CO2 + NADH + H+ (R00209, EC 1.2.1.104). Catalysed by pyruvate dehydrogenase E1 component: aceE (I533_14115); dihydrolipoyl dehydrogenase: I533_14105; pyruvate dehydrogenase E2 component (dihydrolipoyllysine-residue acetyltransferase): I533_14110.
  4-Coumarate <=> 4-Hydroxystyrene. 4-Coumarate <=> 4-Hydroxystyrene + CO2 (R02952, EC 4.1.1.102). Catalysed by flavin prenyltransferase: I533_00960.
  Sinapyl alcohol <=> Syringyl lignin (R03919, EC 1.11.1.21). Catalysed by catalase-peroxidase: I533_15690.
  L-Tyrosine <=> 3-(4-Hydroxyphenyl)pyruvate. L-Tyrosine + 2-Oxoglutarate <=> 3-(4-Hydroxyphenyl)pyruvate + L-Glutamate (R00734, EC 2.6.1.1, 2.6.1.9). Catalysed by aspartate aminotransferase: I533_10780; histidinol-phosphate aminotransferase: I533_11205, I533_12290, I533_15725.
  Coniferyl alcohol <=> Guaiacyl lignin (R02596, EC 1.11.1.21). Catalysed by catalase-peroxidase: I533_15690.
  4-Coumaryl alcohol <=> p-Hydroxyphenyl lignin (R04007, EC 1.11.1.21). Catalysed by catalase-peroxidase: I533_15690.
  Dimethylallyl diphosphate <=> tRNA containing 6-isopentenyladenosine. Dimethylallyl diphosphate + tRNA adenine <=> Diphosphate + tRNA containing 6-isopentenyladenosine (R01122, EC 2.5.1.75). Catalysed by tRNA dimethylallyltransferase: I533_17665.
  Dimethylallyl diphosphate <=> 1-Hydroxy-2-methyl-2-butenyl 4-diphosphate. Dimethylallyl diphosphate + 2 Oxidized ferredoxin + H2O <=> 1-Hydroxy-2-methyl-2-butenyl 4-diphosphate + 2 Reduced ferredoxin + 2 H+ (R08210, EC 1.17.7.4). Catalysed by 4-hydroxy-3-methylbut-2-en-1-yl diphosphate reductase: I533_12765.
  Menaquinone <=> Menaquinol. Menaquinone + H+ + NADH <=> Menaquinol + NAD+ (R02964, EC 1.6.5.2). Catalysed by NAD(P)H dehydrogenase (quinone): I533_10535.
  Phylloquinol <=> Phylloquinone. Phylloquinone + NADH + H+ <=> Phylloquinol + NAD+ (R03816, EC 1.6.5.2). Catalysed by NAD(P)H dehydrogenase (quinone): I533_10535.
  L-Valine <=> 3-Methyl-2-oxobutanoic acid. L-Valine + Pyruvate <=> 3-Methyl-2-oxobutanoic acid + L-Alanine (R01215, EC 2.6.1.66). Catalysed by alanine-synthesizing transaminase: I533_10975.
  L-Valine <=> 3-Methyl-2-oxobutanoic acid. L-Valine + H2O + NAD+ <=> 3-Methyl-2-oxobutanoic acid + Ammonia + NADH + H+ (R01434, EC 1.4.1.9). Catalysed by leucine dehydrogenase: I533_05245.
  L-Isoleucine <=> (S)-3-Methyl-2-oxopentanoic acid. L-Isoleucine + NAD+ + H2O <=> (S)-3-Methyl-2-oxopentanoic acid + Ammonia + NADH + H+ (R02196, EC 1.4.1.9). Catalysed by leucine dehydrogenase: I533_05245.
  2-Oxoglutarate <=> Succinyl-CoA. 2-Oxoglutarate + CoA + NAD+ <=> Succinyl-CoA + CO2 + NADH + H+ (R08549, EC 1.2.1.105). Catalysed by 2-oxoglutarate dehydrogenase E1 component: sucA (I533_09465); dihydrolipoyl dehydrogenase: I533_14105; 2-oxoglutarate dehydrogenase E2 component (dihydrolipoamide succinyltransferase): I533_09470.
  L-Glutamate <=> 2-Oxoglutarate. 2 L-Glutamate + NADP+ <=> L-Glutamine + 2-Oxoglutarate + NADPH + H+ (R00114, EC 1.4.1.13). Catalysed by glutamate synthase (NADPH) large chain: gltB (I533_14790); glutamate synthase (NADPH) small chain: gltD (I533_14795).
  L-Glutamate <=> L-Glutamyl 5-phosphate. ATP + L-Glutamate <=> ADP + L-Glutamyl 5-phosphate (R00239, EC 2.7.2.11). Catalysed by glutamate 5-kinase: I533_09145, I533_18945.
  L-Glutamate <=> N-Acetyl-L-glutamate. Acetyl-CoA + L-Glutamate <=> CoA + N-Acetyl-L-glutamate (R00259, EC 2.3.1.1). Catalysed by amino-acid N-acetyltransferase: I533_02305.
  N-Acetyl-L-glutamate <=> N-Acetyl-L-glutamate 5-phosphate. ATP + N-Acetyl-L-glutamate <=> ADP + N-Acetyl-L-glutamate 5-phosphate (R02649, EC 2.7.2.8). Catalysed by acetylglutamate kinase: I533_02325.
  Uroporphyrinogen I <=> Coproporphyrinogen I. Uroporphyrinogen I <=> Coproporphyrinogen I + 4 CO2 (R04972, EC 4.1.1.37). Catalysed by uroporphyrinogen decarboxylase: hemE.
  Heme <=> Heme O. Heme + H2O + trans,trans-Farnesyl diphosphate <=> Heme O + Diphosphate (R07411, EC 2.5.1.141). Catalysed by heme o synthase: I533_18320, I533_18810.
  Heme O <=> Heme A. Heme O + H2O + 2 Acceptor <=> Heme A + 2 Reduced acceptor (R07412, EC 1.17.99.9). Catalysed by heme a synthase: I533_18815.
  Heme <=> Biliverdin-IX-delta. Heme + 3 Reduced acceptor + 3 Oxygen <=> Biliverdin-IX-delta + CO + Fe2+ + 3 Acceptor + 3 H2O (R11816, EC 1.14.99.58). Catalysed by heme oxygenase (biliverdin-IX-beta and delta-forming): I533_15275.
  3-Phospho-D-glycerate <=> 3-Phospho-D-glyceroyl phosphate. ATP + 3-Phospho-D-glycerate <=> ADP + 3-Phospho-D-glyceroyl phosphate (R01512, EC 2.7.2.3). Catalysed by phosphoglycerate kinase: pgk (I533_03910).
  3-Phospho-D-glycerate <=> 3-Phosphonooxypyruvate. 3-Phospho-D-glycerate + NAD+ <=> 3-Phosphonooxypyruvate + NADH + H+ (R01513, EC 1.1.1.95). Catalysed by D-3-phosphoglycerate dehydrogenase / 2-oxoglutarate reductase: I533_14055.
  L-Serine <=> Pyruvate. L-Serine <=> Pyruvate + Ammonia (R00220, EC 4.3.1.17, 4.3.1.19). Catalysed by L-serine dehydratase: I533_09830; threonine dehydratase: I533_16050, I533_18865.
  L-Serine <=> O-Phospho-L-serine. O-Phospho-L-serine + H2O <=> L-Serine + Orthophosphate (R00582, EC 3.1.3.3). Catalysed by phosphoserine phosphatase: I533_12610.
  O-Phospho-L-serine <=> 3-Phosphonooxypyruvate. O-Phospho-L-serine + 2-Oxoglutarate <=> 3-Phosphonooxypyruvate + L-Glutamate (R04173, EC 2.6.1.52). Catalysed by phosphoserine aminotransferase: I533_10430.
  L-Cystathionine <=> L-Homocysteine. L-Cystathionine + H2O <=> L-Homocysteine + Ammonia + Pyruvate (R01286, EC 4.4.1.13). Catalysed by cysteine-S-conjugate beta-lyase: I533_10210, I533_14970.
  L-Homocysteine <=> L-Methionine. 5-Methyltetrahydrofolate + L-Homocysteine <=> Tetrahydrofolate + L-Methionine (R00946, EC 2.1.1.13). Catalysed by 5-methyltetrahydrofolate--homocysteine methyltransferase: I533_05100.
  2-(2'-Methylthio)ethylmalic acid <=> 3-(2'-Methylthio)ethylmalic acid (R08620, EC 4.2.1.170). Catalysed by 3-isopropylmalate/(R)-2-methylmalate dehydratase large subunit: I533_04285.
  2-Oxo-5-methylthiopentanoic acid <=> Homomethionine. 2-Oxo-5-methylthiopentanoic acid + L-Amino acid <=> Homomethionine + 2-Oxo acid (R08622, EC 2.6.1.-). Catalysed by branched-chain amino acid aminotransferase: I533_01900.
  L-Homocysteine <=> L-Methionine. 5-Methyltetrahydropteroyltri-L-glutamate + L-Homocysteine <=> Tetrahydropteroyltri-L-glutamate + L-Methionine (R04405, EC 2.1.1.14). Catalysed by 5-methyltetrahydropteroyltriglutamate--homocysteine methyltransferase: I533_11220.
  2-Phospho-D-glycerate <=> Phosphoenolpyruvate. 2-Phospho-D-glycerate <=> Phosphoenolpyruvate + H2O (R00658, EC 4.2.1.11). Catalysed by enolase 1/2/3: I533_04305.
  2-Phospho-D-glycerate <=> 3-Phospho-D-glycerate (R01518, EC 5.4.2.11). Catalysed by 2,3-bisphosphoglycerate-dependent phosphoglycerate mutase: I533_01905.
  Ammonia <=> L-Glutamine. L-Glutamine + H2O <=> L-Glutamate + Ammonia (R00256, EC 3.5.1.2, 6.3.5.5). Catalysed by glutaminase: I533_13150; carbamoyl-phosphate synthase large subunit: carB; carbamoyl-phosphate synthase small subunit: I533_07080.
  L-Proline <=> (S)-1-Pyrroline-5-carboxylate. L-Proline + NAD+ <=> (S)-1-Pyrroline-5-carboxylate + NADH + H+ (R01248, EC 1.5.1.2). Catalysed by pyrroline-5-carboxylate reductase: I533_14420.
  L-Proline <=> (S)-1-Pyrroline-5-carboxylate. L-Proline + NADP+ <=> (S)-1-Pyrroline-5-carboxylate + NADPH + H+ (R01251, EC 1.5.1.2). Catalysed by pyrroline-5-carboxylate reductase: I533_14420.
  L-Proline <=> (S)-1-Pyrroline-5-carboxylate. L-Proline + Quinone <=> (S)-1-Pyrroline-5-carboxylate + Hydroquinone (R01253, EC 1.5.5.2). Catalysed by RHH-type transcriptional regulator, proline utilization regulon repressor / proline dehydrogenase / delta 1-pyrroline-5-carboxylate dehydrogenase: I533_02905.
  ATP + Glycerol <=> ADP + sn-Glycerol 3-phosphate (R00847, EC 2.7.1.30). Catalysed by glycerol kinase: I533_01090, I533_15335.
  Links D-Glyceraldehyde and D-Glycerate. D-Glyceraldehyde + NAD+ + H2O <=> D-Glycerate + NADH + H+ (R01752, EC 1.2.1.3). Catalysed by aldehyde dehydrogenase (NAD+): I533_02610.
  Links Triacylglycerol and 1,2-Diacyl-sn-glycerol. Triacylglycerol + H2O <=> 1,2-Diacyl-sn-glycerol + Fatty acid (R02250, EC 3.1.1.3). Catalysed by triacylglycerol lipase: I533_17605; TAG lipase / steryl ester hydrolase / phospholipase A2 / LPA acyltransferase: I533_12120.
  CDP-diacylglycerol <=> Phosphatidylserine. CDP-diacylglycerol + L-Serine <=> CMP + Phosphatidylserine (R01800, EC 2.7.8.8). Catalysed by CDP-diacylglycerol---serine O-phosphatidyltransferase: I533_12430.
  Phosphatidylserine <=> Phosphatidylethanolamine. Phosphatidylserine <=> Phosphatidylethanolamine + CO2 (R02055, EC 4.1.1.65). Catalysed by phosphatidylserine decarboxylase: psd (I533_02415).
  Phosphatidylethanolamine <=> Phosphatidate. Phosphatidylethanolamine + H2O <=> Ethanolamine + Phosphatidate (R02051, EC 3.1.4.4). Catalysed by phospholipase D1/2: I533_15700.
  Phosphatidate <=> CDP-diacylglycerol. CTP + Phosphatidate <=> Diphosphate + CDP-diacylglycerol (R01799, EC 2.7.7.41). Catalysed by phosphatidate cytidylyltransferase: I533_04585.
  Phosphatidylcholine <=> Phosphatidate. Phosphatidylcholine + H2O <=> Phosphatidate + Choline (R01310, EC 3.1.4.4). Catalysed by phospholipase D1/2: I533_15700.
  Phosphatidate <=> 1-Acyl-sn-glycerol 3-phosphate. Phosphatidate + CoA <=> 1-Acyl-sn-glycerol 3-phosphate + Acyl-CoA (R02241, EC 2.3.1.51). Catalysed by 1-acyl-sn-glycerol-3-phosphate acyltransferase: I533_15015; TAG lipase / steryl ester hydrolase / phospholipase A2 / LPA acyltransferase: I533_12120.
  1,2-Diacyl-sn-glycerol <=> Phosphatidate. ATP + 1,2-Diacyl-sn-glycerol <=> ADP + Phosphatidate (R02240, EC 2.7.1.107). Catalysed by diacylglycerol kinase (ATP): I533_01600, I533_10055.
  Links Triacylglycerol and 1,2-Diacyl-sn-glycerol. Triacylglycerol + CoA <=> 1,2-Diacyl-sn-glycerol + Acyl-CoA (R02251, EC 2.3.1.20). Catalysed by wax synthase / diacylglycerol O-acyltransferase: I533_12105.
  Phosphatidylcholine <=> (9Z,12Z,15Z)-Octadecatrienoic acid. Phosphatidylcholine + H2O <=> 1-Acyl-sn-glycero-3-phosphocholine + (9Z,12Z,15Z)-Octadecatrienoic acid (R07859, EC 3.1.1.4). Catalysed by phospholipase A1/A2: I533_12900; TAG lipase / steryl ester hydrolase / phospholipase A2 / LPA acyltransferase: I533_12120.
  Phosphatidylcholine <=> (9Z,12Z,15Z)-Octadecatrienoic acid. Phosphatidylcholine + H2O <=> 2-Acyl-sn-glycero-3-phosphocholine + (9Z,12Z,15Z)-Octadecatrienoic acid (R07860, EC 3.1.1.32). Catalysed by phospholipase A1/A2: I533_12900.
  ADP <=> ATP. ATP + NDP <=> ADP + Nucleoside triphosphate (R00331, EC 2.7.4.6). Catalysed by nucleoside-diphosphate kinase: I533_12980.
